A KEGG organism pathway
Organism: Brucella melitensis ATCC 23457 (Prokaryotes > Bacteria > Alphaproteobacteria > Brucella)
The steps and any description are KEGG's general ones. This genome's genes are matched to them by orthology.

Reactions:
- UDP-glucose <=> UDP-glucuronate. UDP-glucose + H2O + 2 NAD+ <=> UDP-glucuronate + 2 NADH + 2 H+ (R00286, EC 1.1.1.22). Catalysed by UDPglucose 6-dehydrogenase: BMEA_B0518.
- D-Xylulose <=> D-Xylulose 5-phosphate. ATP + D-Xylulose <=> ADP + D-Xylulose 5-phosphate (R01639, EC 2.7.1.17). Catalysed by xylulokinase: xylB (BMEA_A0586).
- D-Glucose 1-phosphate => UDP-glucose. UTP + D-Glucose 1-phosphate <=> Diphosphate + UDP-glucose (R00289, EC 2.7.7.9). Catalysed by UTP--glucose-1-phosphate uridylyltransferase: galU (BMEA_B0075).
- D-Fructuronate <=> D-Mannonate. D-Mannonate + NAD+ <=> D-Fructuronate + NADH + H+ (R02454, EC 1.1.1.57). Catalysed by fructuronate reductase: BMEA_B0790.
- D-Mannonate <=> 2-Dehydro-3-deoxy-D-gluconate. D-Mannonate <=> 2-Dehydro-3-deoxy-D-gluconate + H2O (R05606, EC 4.2.1.8). Catalysed by mannonate dehydratase: uxuA (BMEA_B0793).
- D-Xylonate <=> 2-Dehydro-3-deoxy-D-xylonate. D-Xylonate <=> 2-Dehydro-3-deoxy-D-xylonate + H2O (R02429, EC 4.2.1.82). Catalysed by xylonate dehydratase: BMEA_B0925.
- 2,5-Dioxopentanoate => 2-Oxoglutarate. 2,5-Dioxopentanoate + NAD+ + H2O <=> 2-Oxoglutarate + NADH + H+ (R11768, EC 1.2.1.-). Catalysed by alpha-ketoglutaric semialdehyde dehydrogenase: BMEA_A0217.
- D-Xylose <=> D-Xylulose (R01432, EC 5.3.1.5). Catalysed by xylose isomerase: xylA (BMEA_A0585).
- D-Xylulose <=> D-Lyxose (R01898, EC 5.3.1.15). Catalysed by D-lyxose ketol-isomerase: BMEA_A1510.
- 2-Dehydro-3-deoxy-D-gluconate <=> (4S)-4,6-Dihydroxy-2,5-dioxohexanoate. 2-Dehydro-3-deoxy-D-gluconate + NAD+ <=> (4S)-4,6-Dihydroxy-2,5-dioxohexanoate + NADH + H+ (R01542, EC 1.1.1.127). Catalysed by 2-dehydro-3-deoxy-D-gluconate 5-dehydrogenase: BMEA_B0965.
- D-Ribulose 5-phosphate <=> D-Xylulose 5-phosphate (R01529, EC 5.1.3.1). Catalysed by ribulose-phosphate 3-epimerase: rpe (BMEA_A0888).
- D-Ribulose <=> D-Ribulose 5-phosphate. ATP + D-Ribulose <=> ADP + D-Ribulose 5-phosphate (R01526, EC 2.7.1.47). Catalysed by D-ribulokinase: BMEA_B0270.
- D-Ribulose 1-phosphate <=> Glycerone phosphate + Glycolaldehyde (R12696, EC 4.1.2.17). Catalysed by L-fuculose-phosphate aldolase: BMEA_B1067.
- Ribitol <=> D-Ribulose. Ribitol + NAD+ <=> D-Ribulose + NADH + H+ (R01895, EC 1.1.1.56). Catalysed by ribitol 2-dehydrogenase: BMEA_B0269.

Name of this pathway: Pentose and glucuronate interconversions - Brucella melitensis ATCC 23457
KEGG pathway bmi00040
Class: Metabolism > Carbohydrate metabolism
